AGORA2 Escherichia coli KTE171: Cholesterol metabolism
Organism: Escherichia coli KTE171
5 reactions and 4 genes.

1. Dimethylallyltranstransferase (DMATT), EC 2.5.1.1
   Dimethylallyl diphosphate + Isopentenyl diphosphate → Geranyl diphosphate + Diphosphate  (cytosol)
   Genes: A31Q_RS17980 and A31Q_RS03880 and unknown genes
   Rhea 22411; KEGG R01658; MetaNetX MNXR97512

2. Geranyltranstransferase (GRTT), EC 2.5.1.10
   Geranyl diphosphate + Isopentenyl diphosphate → Farnesyl diphosphate + Diphosphate  (cytosol)
   Genes: (unknown gene and A31Q_RS03880 and unknown gene and A31Q_RS17980) or A31Q_RS17980
   Rhea 19364; KEGG R02003; MetaNetX MNXR99634

3. Farnesyltranstransferase (FRTT), EC 2.5.1.29
   Farnesyl diphosphate + Isopentenyl diphosphate → 2-trans,6-trans,10-trans-geranylgeranyl diphosphate(3-) + Diphosphate  (cytosol)
   Genes: A31Q_RS03880
   MetaNetX MNXR55435

4. Farnesyltranstransferase (Trans, Trans, Cis-Geranylgeranyl Diphosphate-Generating) (FT), EC 2.5.1.-
   Farnesyl diphosphate + Isopentenyl diphosphate → Diphosphate + trans,trans,cis-Geranylgeranyl diphosphate  (cytosol)
   Genes: A31Q_RS19320
   MetaNetX MNXR99666

5. Squalene epoxidase (nad[c]) (SQLE)
   H+ + NADH + O2 + squalene → (S)-2,3-epoxysqualene + H2O + NAD+  (cytosol)
   Genes: WP_024193889.1
   MetaNetX MNXR4898

Genes: A31Q_RS17980, A31Q_RS03880, A31Q_RS19320, WP_024193889.1